A KEGG organism pathway
Organism: Yersinia enterocolitica 2516-87 (Prokaryotes > Bacteria > Enterobacteria > Yersinia)
Derived from the reference map by orthology, which does not show that the pathway is active here.

[Reactions]
* D-Glucose 1-phosphate => dTDP-glucose. dTTP + D-Glucose 1-phosphate <=> Diphosphate + dTDP-glucose (R02328, EC 2.7.7.24). Catalysed by glucose-1-phosphate thymidylyltransferase: rfbA (CH48_1867).
* dTDP-glucose => dTDP-4-oxo-6-deoxy-D-glucose. dTDP-glucose <=> dTDP-4-oxo-6-deoxy-D-glucose + H2O (R06513, EC 4.2.1.46). Catalysed by dTDP-glucose 4,6-dehydratase: rfbB (CH48_1866).

Name of this pathway: Acarbose and validamycin biosynthesis - Yersinia enterocolitica 2516-87
KEGG pathway yet00525
Class: Metabolism > Biosynthesis of other secondary metabolites
